GCF_001421965 (apachecolab/GEM-Generation-Pipeline): Transport
Organism: an organism or community that the file does not name
88 reactions and 49 genes.
The model file names no subsystems; reactions are grouped by the subsystem or pathway that their identifiers have in BiGG, VMH, KEGG or MetaCyc, so a group may be only a fragment of its pathway.

- 2-Phosphoglycolate [extracellular space] + H+ [extracellular space] <=> 2-Phosphoglycolate [cytosol] + H+ [cytosol]. 2 Phosphoglycolate transport inout via proton symport, no gene assigned.
- L Arabinitol [extracellular space] <=> L Arabinitol [cytosol]. L arabinitol transport via passive diffusion, no gene assigned.
- N-Acetyl-D-glucosamine [extracellular space] + Phosphoenolpyruvate [cytosol] => N-Acetyl-D-glucosamine 6-phosphate [cytosol] + Pyruvate [cytosol]. N-Acetyl-D-glucosamine transport via PEP:Pyr PTS, encoded by WP_056000078.1 or (WP_056000078.1 and WP_056000966.1 and WP_056002640.1).
- R Acetoin [extracellular space] + ATP [cytosol] + H2O [cytosol] => R Acetoin [cytosol] + ADP [cytosol] + H+ [cytosol] + Phosphate [cytosol]. Acetoin transport via ABC system, encoded by WP_055998028.1.
- Arbutin 6-phosphate [extracellular space] <=> Arbutin 6-phosphate [cytosol]. ARBT6Pt, no gene assigned.
- Arbutin [extracellular space] + Phosphoenolpyruvate [cytosol] => Arbutin 6-phosphate [cytosol] + Pyruvate [cytosol]. Arbutin transport via PEPPyr PTS, encoded by WP_056000078.1 and WP_056000966.1.
- L-Arabinose [extracellular space] + ATP [cytosol] + H2O [cytosol] => ADP [cytosol] + L-Arabinose [cytosol] + H+ [cytosol] + Phosphate [cytosol]. L-arabinose transport via ABC system (EC 3.6.3.17), encoded by WP_055996500.1 and WP_055996503.1.
- L-Arabinose [extracellular space] + H+ [extracellular space] => L-Arabinose [cytosol] + H+ [cytosol]. L-arabinose transport via proton symport, encoded by WP_056001316.1 or WP_200910869.1.
- Beta-Alanine [extracellular space] + H+ [extracellular space] => Beta-Alanine [cytosol] + H+ [cytosol]. Beta Alanine transport in via proton symport, no gene assigned.
- ATP [cytosol] + Chsterol c [extracellular space] + H2O [cytosol] => ADP [cytosol] + Chsterol c [cytosol] + H+ [cytosol] + Phosphate [cytosol]. MNXR1163, no gene assigned.
- Calcium [extracellular space] + Citrate [extracellular space] + H+ [extracellular space] => Calcium [cytosol] + Citrate [cytosol] + H+ [cytosol]. Citrate transport in via Ca complex, encoded by WP_055998178.1.
- ATP [cytosol] + Co2+ [extracellular space] + H2O [cytosol] => ADP [cytosol] + Co2+ [cytosol] + H+ [cytosol] + Phosphate [cytosol]. Cobalt transport via ABC system, encoded by WP_055999897.1.
- Cytidine [extracellular space] + H+ [extracellular space] => Cytidine [cytosol] + H+ [cytosol]. Cytidine transport in via proton symport, encoded by WP_055996599.1.
- Chloride [extracellular space] <=> Chloride [cytosol]. Major Facilitator(MFS) TCDB:2.A.1.14.6, encoded by WP_183128830.1.
- Dodecanoate (n-C12:0) [periplasm] + H+ [periplasm] => Dodecanoate (n-C12:0) [cytosol] + H+ [cytosol]. Dodecanoate transport via proton symport, encoded by WP_082449811.1.
- Dextrin [extracellular space] + H+ [extracellular space] => Dextrin [cytosol] + H+ [cytosol]. Dextrin transport in via proton symport, no gene assigned.
- 5'-deoxyribose [cytosol] => 5'-deoxyribose [extracellular space]. 5-Deoxy-D-ribose transport by diffusion, no gene assigned.
- 5-Methylthio-5-deoxy-D-ribulose 1-phosphate [cytosol] => 5-Methylthio-5-deoxy-D-ribulose 1-phosphate [extracellular space]. S-methyl-5-thio-D-ribose 1-phosphate transport via diffusion, no gene assigned.
- ATP [cytosol] + Fe2+ [extracellular space] + H2O [cytosol] => ADP [cytosol] + Fe2+ [cytosol] + H+ [cytosol] + Phosphate [cytosol]. Iron (II) transport via ABC system, encoded by WP_055998844.1.
- ATP [cytosol] + Iron (Fe3+) [extracellular space] + H2O [cytosol] => ADP [cytosol] + Iron (Fe3+) [cytosol] + H+ [cytosol] + Phosphate [cytosol]. Iron (III) transport via ABC system (EC 3.6.3.30), encoded by WP_056000515.1.
- Formate [extracellular space] + H+ [extracellular space] => Formate [cytosol] + H+ [cytosol]. Formate transport in via proton symport, encoded by WP_056002587.1.
- D-Fructose [extracellular space] + Phosphoenolpyruvate [cytosol] => D-Fructose 1-phosphate [cytosol] + Pyruvate [cytosol]. D-fructose transport via PEP:Pyr PTS, encoded by WP_055998796.1 or WP_056000078.1 or WP_056000233.1 or (WP_055998796.1 and WP_056000078.1) or (WP_056000078.1 and WP_056000966.1) or (WP_055998796.1 and WP_056000078.1 and WP_056000966.1).
- D-Fructose [periplasm] + H+ [periplasm] => D-Fructose [cytosol] + H+ [cytosol]. D-fructose transport in via proton symport (periplasm), encoded by WP_056004006.1.
- L-Fucose [extracellular space] <=> L-Fucose [cytosol]. L-Fucose transport (transport mechanism unknown - evidence from biolog data), no gene assigned.
- D-Galactonate [extracellular space] + H+ [extracellular space] => D-Galactonate [cytosol] + H+ [cytosol]. D-galactonate transport via proton symport, reversible, no gene assigned.
- ATP [cytosol] + Galactomannan(n=4 repeat units mannose, alpha-1,4 man) [extracellular space] + H2O [cytosol] => ADP [cytosol] + Galactomannan(n=4 repeat units mannose, alpha-1,4 man) [cytosol] + H+ [cytosol] + Phosphate [cytosol]. Galactomannan transport via ABC system, encoded by WP_055996464.1.
- ATP [cytosol] + Galactomannan(n=6 repeat units mannose, alpha-1,4 man) [extracellular space] + H2O [cytosol] => ADP [cytosol] + Galactomannan(n=6 repeat units mannose, alpha-1,4 man) [cytosol] + H+ [cytosol] + Phosphate [cytosol]. Galactomannan transport via ABC system, encoded by WP_055996464.1.
- Galactitol [extracellular space] + Phosphoenolpyruvate [cytosol] => Galactitol 1-phosphate [cytosol] + Pyruvate [cytosol]. Galactitol transport via PEP:Pyr PTS, encoded by WP_056000078.1.
- ATP [cytosol] + D-Galactose [extracellular space] + H2O [cytosol] => ADP [cytosol] + D-Galactose [cytosol] + H+ [cytosol] + Phosphate [cytosol]. D-galactose transport via ABC system (EC 3.6.3.17), encoded by WP_235531648.1.
- D-Galactose [extracellular space] + H+ [extracellular space] => D-Galactose [cytosol] + H+ [cytosol]. D galactose transport in via proton symport, encoded by WP_056002699.1 or WP_200910869.1.
- D-Glucosamine [extracellular space] + Phosphoenolpyruvate [cytosol] => D-Glucosamine 6-phosphate [cytosol] + Pyruvate [cytosol]. D-glucosamine transport via PEP:Pyr PTS, encoded by WP_056000078.1 and WP_056000966.1.
- ATP [cytosol] + Glucomannan (n=4 repeat units, glc beta-1,4 man) [extracellular space] + H2O [cytosol] => ADP [cytosol] + Glucomannan (n=4 repeat units, glc beta-1,4 man) [cytosol] + H+ [cytosol] + Phosphate [cytosol]. Glucomannan transport via ABC system, encoded by WP_055996464.1.
- ATP [cytosol] + Glucomannan (n=6 repeat units, glc beta-1,4 man) [extracellular space] + H2O [cytosol] => ADP [cytosol] + Glucomannan (n=6 repeat units, glc beta-1,4 man) [cytosol] + H+ [cytosol] + Phosphate [cytosol]. Glucomannan transport via ABC system, encoded by WP_055996464.1.
- D-Glucuronate [extracellular space] + H+ [extracellular space] => D-Glucuronate [cytosol] + H+ [cytosol]. D-glucuronate transport via proton symport, reversible, encoded by WP_056001304.1.
- ATP [cytosol] + D-Glucose [extracellular space] + H2O [cytosol] => ADP [cytosol] + D-Glucose [cytosol] + H+ [cytosol] + Phosphate [cytosol]. D-glucose transport via ABC system (EC 3.6.3.17), encoded by WP_235531648.1 or (WP_055997998.1 and WP_055998001.1) or (WP_055996498.1 and WP_055996503.1 and WP_055998001.1).
- D-Glucose [extracellular space] + Phosphoenolpyruvate [cytosol] => D-Glucose 6-phosphate [cytosol] + Pyruvate [cytosol]. D-glucose transport via PEP:Pyr PTS, encoded by WP_056000078.1 or (WP_056000078.1 and WP_056000966.1).
- ATP [cytosol] + L-Glutamine [extracellular space] + H2O [cytosol] => ADP [cytosol] + L-Glutamine [cytosol] + H+ [cytosol] + Phosphate [cytosol]. L-glutamine transport via ABC system (EC 3.6.3.21), encoded by WP_056002166.1.
- ATP [cytosol] + Beta-1,3/1,4-glucan (Barley, n=6, Glc beta1->3,4 Glc) [extracellular space] + H2O [cytosol] => ADP [cytosol] + Beta-1,3/1,4-glucan (Barley, n=6, Glc beta1->3,4 Glc) [cytosol] + H+ [cytosol] + Phosphate [cytosol]. Glucan transport via ATP transporter, no gene assigned.
- ATP [cytosol] + Beta-1,3/1,4-glucan (Barley, n=4, Glc beta1->3,4 Glc) [extracellular space] + H2O [cytosol] => ADP [cytosol] + Beta-1,3/1,4-glucan (Barley, n=4, Glc beta1->3,4 Glc) [cytosol] + H+ [cytosol] + Phosphate [cytosol]. Glucan transport via ATP transporter, no gene assigned.
- L-Glutamate [extracellular space] + H+ [extracellular space] => L-Glutamate [cytosol] + H+ [cytosol]. L glutamate transport via proton symport  reversible, encoded by WP_055996371.1 or WP_055998869.1.
- L-Glutamate [extracellular space] + Sodium [extracellular space] => L-Glutamate [cytosol] + Sodium [cytosol]. Na+/glutamate symport, encoded by WP_055994501.1 or WP_055996371.1 or WP_055998869.1.
- ATP [cytosol] + Glycerol 3-phosphate [extracellular space] + H2O [cytosol] => ADP [cytosol] + Glycerol 3-phosphate [cytosol] + H+ [cytosol] + Phosphate [cytosol]. Sn-Glycerol 3-phosphate transport via ABC system (EC 3.6.3.20), encoded by WP_055996500.1.
- ATP [cytosol] + Reduced glutathione [extracellular space] + H2O [cytosol] => ADP [cytosol] + Reduced glutathione [cytosol] + H+ [cytosol] + Phosphate [cytosol]. Glutathione transport, encoded by WP_055996464.1.
- Hydrogen sulfide [cytosol] <=> Hydrogen sulfide [extracellular space]. H2s transport (diffusion), spontaneous (no gene).
- ATP [cytosol] + H2O [cytosol] + Protoheme [extracellular space] => ADP [cytosol] + H+ [cytosol] + Protoheme [cytosol] + Phosphate [cytosol]. Heme transport via ABC system (EC 3.6.3.41), encoded by WP_055996695.1.
- 3-[(3aS,4S,5R,7aS)-5-hydroxy-7a-methyl-1-oxo-octahydro-1H-indene-4-carboxylate [extracellular space] <=> 3-[(3aS,4S,5R,7aS)-5-hydroxy-7a-methyl-1-oxo-octahydro-1H-indene-4-carboxylate [cytosol]. THIA Transport, no gene assigned.
- 4-Hydroxyphenylacetate [extracellular space] + H+ [extracellular space] => 4-Hydroxyphenylacetate [cytosol] + H+ [cytosol]. Ydroxyphenylacetate transport in via proton symporter, no gene assigned.
- ATP [cytosol] + H2O [cytosol] + L-Isoleucine [extracellular space] => ADP [cytosol] + H+ [cytosol] + L-Isoleucine [cytosol] + Phosphate [cytosol]. L-isoleucine transport via ABC system, encoded by WP_056000239.1.
- Myo-Inositol [extracellular space] <=> Myo-Inositol [cytosol]. Myo-Inositol transport (transport mechanism unknown - evidence from biolog data), no gene assigned.
- ATP [cytosol] + H2O [cytosol] + Potassium [extracellular space] => ADP [cytosol] + H+ [cytosol] + Potassium [cytosol] + Phosphate [cytosol]. Potassium ABC transporter (EC 3.6.3.10, 3.6.3.12), encoded by WP_055997862.1 and WP_055997865.1.
- ATP [cytosol] + H2O [cytosol] + Lactose [extracellular space] => ADP [cytosol] + H+ [cytosol] + Lactose [cytosol] + Phosphate [cytosol]. Lactose transport via ABC system (import), encoded by WP_055998001.1 or (WP_055997998.1 and WP_055998001.1).
- ATP [cytosol] + H2O [cytosol] + Laminaribiose [extracellular space] => ADP [cytosol] + H+ [cytosol] + Laminaribiose [cytosol] + Phosphate [cytosol]. Laminoribiose transport via ABC-transporter, encoded by WP_235531648.1.
- H+ [extracellular space] + L-Lysine [cytosol] => H+ [cytosol] + L-Lysine [extracellular space]. L lysine transport out via proton antiport reversible, encoded by WP_235531713.1.
- ATP [cytosol] + H2O [cytosol] + Maltotriose [extracellular space] => ADP [cytosol] + H+ [cytosol] + Maltotriose [cytosol] + Phosphate [cytosol]. Maltotriose transport via ABC system (EC 3.6.3), encoded by WP_235531648.1.
- ATP [cytosol] + H2O [cytosol] + Maltose [extracellular space] => ADP [cytosol] + H+ [cytosol] + Maltose [cytosol] + Phosphate [cytosol]. Maltose transport via ABC system (EC 3.6.3.19), encoded by WP_235531648.1 or (WP_055997998.1 and WP_055998001.1) or (WP_055996498.1 and WP_055996503.1 and WP_055998001.1).
- Maltose [extracellular space] + Phosphoenolpyruvate [cytosol] => Maltose 6'-phosphate [cytosol] + Pyruvate [cytosol]. Maltose transport via PEP:Pyr PTS, encoded by WP_056000078.1 and WP_056000966.1.
- D-Malate [extracellular space] <=> D-Malate [cytosol]. D-Malate transport (transport mechanism unknown - evidence from biolog data), no gene assigned.
- ATP [cytosol] + H2O [cytosol] + Mannotetraose [extracellular space] => ADP [cytosol] + H+ [cytosol] + Mannotetraose [cytosol] + Phosphate [cytosol]. Mannotetraose transport via ABC transporter, no gene assigned.
- D-Mannose [extracellular space] + Phosphoenolpyruvate [cytosol] => D-Mannose 6-phosphate [cytosol] + Pyruvate [cytosol]. D-mannose transport via PEP:Pyr PTS, encoded by WP_055998796.1 or WP_056000078.1 or WP_056000233.1 or (WP_055998796.1 and WP_056000078.1 and WP_056000966.1).
- ATP [cytosol] + H2O [cytosol] + Melibiose [extracellular space] => ADP [cytosol] + H+ [cytosol] + Melibiose [cytosol] + Phosphate [cytosol]. Melibiose transport via ABC system (import), encoded by WP_235531648.1.
- Magnesium [cytosol] <=> Magnesium [extracellular space]. Magnesium transport in/out via permease (no H+), encoded by WP_055998757.1 or WP_056002711.1.
- D-Mannitol 1-phosphate [extracellular space] <=> D-Mannitol 1-phosphate [cytosol]. D-Mannitol 1-phosphate transport (transport mechanism unknown - evidence from biolog data), no gene assigned.
- D-Mannitol [extracellular space] + Phosphoenolpyruvate [cytosol] => D-Mannitol 1-phosphate [cytosol] + Pyruvate [cytosol]. Mannitol transport via PEP:Pyr PTS, encoded by WP_056000078.1 or (WP_056000078.1 and WP_056000966.1).
- ATP [cytosol] + H2O [cytosol] + Manganese [extracellular space] => ADP [cytosol] + H+ [cytosol] + Manganese [cytosol] + Phosphate [cytosol]. Manganese transport via ABC system (EC 3.6.3.35), encoded by WP_056004565.1.
- H+ [extracellular space] + Manganese [extracellular space] => H+ [cytosol] + Manganese [cytosol]. Manganese transport in via proton symport, encoded by WP_055996940.1.
- ATP [cytosol] + H2O [cytosol] + Molybdate [extracellular space] => ADP [cytosol] + H+ [cytosol] + Molybdate [cytosol] + Phosphate [cytosol]. Molybdate transport via ABC system (EC 3.6.3.29), encoded by WP_056003020.1.
- Pimelate [extracellular space] => Pimelate [cytosol]. PIMEtr, no gene assigned.
- ATP [cytosol] + H2O [cytosol] + Phosphate [extracellular space] => ADP [cytosol] + H+ [cytosol] + 2 Phosphate [cytosol]. Phosphate transport via ABC system (EC 3.6.3.27), encoded by WP_056002936.1 or (WP_056002936.1 and WP_056002939.1 and WP_082449878.1).
- ATP [cytosol] + H2O [cytosol] + Putrescine [extracellular space] => ADP [cytosol] + H+ [cytosol] + Phosphate [cytosol] + Putrescine [cytosol]. Putrescine transport via ABC system (EC 3.6.3.31), encoded by WP_055999073.1.
- Agmatine [periplasm] + Putrescine [cytosol] <=> Agmatine [cytosol] + Putrescine [periplasm]. Agmatine/putrescine antiporter (periplasm), no gene assigned.
- L-Rhamnose [extracellular space] <=> L-Rhamnose [cytosol]. L-Rhamnose transport (transport mechanism unknown - evidence from biolog data), no gene assigned.
- H+ [extracellular space] + Shikimate [extracellular space] => H+ [cytosol] + Shikimate [cytosol]. SKMt2, encoded by WP_082449715.1.
- H+ [extracellular space] + Sulfate [extracellular space] => H+ [cytosol] + Sulfate [cytosol]. Sulfate transport in via proton symport, encoded by WP_056000738.1.
- Staphyloferrin A [cytosol] => Staphyloferrin A [extracellular space]. STFRNAt, encoded by WP_056003288.1.
- Phosphoenolpyruvate [cytosol] + Sucrose [extracellular space] => Pyruvate [cytosol] + Sucrose 6-phosphate [cytosol]. Sucrose transport via PEP:Pyr PTS, encoded by WP_056000078.1 or (WP_056000078.1 and WP_056000966.1).
- Sulfur [extracellular space] <=> Sulfur [cytosol]. Sulfur diffusion, spontaneous (no gene).
- H+ [extracellular space] + Thymidine [extracellular space] => H+ [cytosol] + Thymidine [cytosol]. Thymidine transport in via proton symport, encoded by WP_055996599.1.
- ATP [cytosol] + H2O [cytosol] + Thiamin [extracellular space] => ADP [cytosol] + H+ [cytosol] + Phosphate [cytosol] + Thiamin [cytosol]. Thiamine transport via ABC system, no gene assigned.
- ATP [cytosol] + H2O [cytosol] + Trehalose [extracellular space] => ADP [cytosol] + H+ [cytosol] + Phosphate [cytosol] + Trehalose [cytosol]. Trehalose  transport via ABC system, encoded by WP_235531648.1.
- Phosphoenolpyruvate [cytosol] + Trehalose [extracellular space] => Pyruvate [cytosol] + Alpha,alpha'-Trehalose 6-phosphate [cytosol]. Trehalose transport via PEP:Pyr PTS (EC 2.7.1.69), encoded by WP_056000078.1 or (WP_056000078.1 and WP_056000966.1).
- H+ [periplasm] + Tetradecanoate (n-C14:0) [periplasm] => H+ [cytosol] + Tetradecanoate (n-C14:0) [cytosol]. Tetradecanoate transport via proton symport, encoded by WP_082449811.1.
- ATP [cytosol] + H2O [cytosol] + Xylotriose [extracellular space] => ADP [cytosol] + H+ [cytosol] + Phosphate [cytosol] + Xylotriose [cytosol]. Xylotriose ABC transport, no gene assigned.
- ATP [cytosol] + H2O [cytosol] + Xylan (4 backbone units, 1 glcur side chain) [extracellular space] => ADP [cytosol] + H+ [cytosol] + Phosphate [cytosol] + Xylan (4 backbone units, 1 glcur side chain) [cytosol]. Oligo-xylan ABC transport, no gene assigned.
- ATP [cytosol] + H2O [cytosol] + Xylobiose [extracellular space] => ADP [cytosol] + H+ [cytosol] + Phosphate [cytosol] + Xylobiose [cytosol]. Xylobiose ABC transport, no gene assigned.
- H+ [extracellular space] + D-Xylose [extracellular space] => H+ [cytosol] + D-Xylose [cytosol]. D-xylose transport in via proton symport, encoded by WP_200910869.1.
- Folate [extracellular space] => Folate [cytosol]. Facilitated diffusion, no gene assigned.
- ATP [cytosol] + H2O [cytosol] + D-Ribose [extracellular space] => ADP [cytosol] + H+ [cytosol] + Phosphate [cytosol] + D-Ribose [cytosol]. D-ribose transport via ABC system (EC 3.6.3.17), encoded by WP_055995170.1 or WP_055999897.1 or WP_235531608.1 or (WP_055997998.1 and WP_055998001.1) or (WP_055996498.1 and WP_055996503.1 and WP_055998001.1).
- ATP [cytosol] + H2O [cytosol] + D-Ribose [cytosol] => ADP [cytosol] + H+ [cytosol] + Phosphate [cytosol] + D-Ribose [extracellular space]. D ribose transport out via ABC system, encoded by WP_235531608.1.